De Novo Triacylglycerol Biosynthesis TG(8:0/8:0/i-15:0) (SMP0037363, PW038266)

Organism: Homo sapiens
Category: Metabolite Pathway / Metabolic

Description:
A triglyceride (TG, triacylglycerol, TAG, or triacylglyceride) is an ester derived from glycerol and three fatty acids. Triglycerides are the main constituents of body fat in humans and other animals, as well as vegetable fat. They are also present in the blood to enable the bidirectional transference of adipose fat and blood glucose from the liver, and are a major component of human skin oils. (Wikipedia) De novo biosynthesis of triglycerides is also known as the phosphatidic acid pathway, and it is mainly associated with the liver and adipose tissue. All membrane-localized enzymes are coloured dark green in the image. First, dihydroxyacetone phosphate (or glycerone phosphate) from glycolysis is used by the cytosolic enzyme glycerol-3-phosphate dehydrogenase [NAD(+)] to synthesize sn-glycerol 3-phosphate. Second, the mitochondrial outer membrane enzyme glycerol-3-phosphate acyltransferase esterifies an acyl-group to the sn-1 position of sn-glycerol 3-phosphate to form 1-acyl-sn-glycerol 3-phosphate (lysophosphatidic acid or LPA). The next three steps are localized to the endoplasmic reticulum membrane. The enzyme 1-acyl-sn-glycerol-3-phosphate acyltransferase converts LPA into phosphatidic acid (1,2-diacyl-sn-glycerol 3-phosphate) by esterifying an acyl-group to the sn-2 position of the glycerol backbone. Next, magnesium-dependent phosphatidate phosphatase catalyzes the conversion of phosphatidic acid into diacylglycerol. Last, the enzyme diacylglycerol O-acyltransferase synthesizes triacylglycerol from diacylglycerol and a fatty acyl-CoA.

Proteins:
Glycerol-3-phosphate acyltransferase 1, mitochondrial (GPAM, Q9HCL2); Glycerol-3-phosphate dehydrogenase [NAD(+)], cytoplasmic (GPD1, P21695); 1-acyl-sn-glycerol-3-phosphate acyltransferase alpha (AGPAT1, Q99943); Diacylglycerol O-acyltransferase 1 (DGAT1, O75907); Phosphatidate phosphatase LPIN1 (LPIN1, Q14693)

Metabolites:
Coenzyme A; DG(8:0/8:0/0:0); Dihydroxyacetone phosphate; Glycerol 3-phosphate; Hydrogen Ion; Isopentadecanoyl-CoA; LPA(8:0/0:0); NAD; NADH; Octanoyl-CoA; PA(8:0/8:0); Phosphate; TG(8:0/8:0/i-15:0); Water

Steps:
1. NADH + Dihydroxyacetone phosphate + Hydrogen Ion => NAD + Glycerol 3-phosphate; catalysed by Glycerol-3-phosphate dehydrogenase [NAD(+)], cytoplasmic (GPD1)
2. Octanoyl-CoA + Glycerol 3-phosphate => Coenzyme A + LPA(8:0/0:0); catalysed by Glycerol-3-phosphate acyltransferase 1, mitochondrial (GPAM)
3. LPA(8:0/0:0) + Octanoyl-CoA => Coenzyme A + PA(8:0/8:0); catalysed by 1-acyl-sn-glycerol-3-phosphate acyltransferase alpha (AGPAT1)
4. PA(8:0/8:0) + Water => DG(8:0/8:0/0:0) + Phosphate; catalysed by Phosphatidate phosphatase LPIN1 (LPIN1)
5. Isopentadecanoyl-CoA + DG(8:0/8:0/0:0) => Coenzyme A + TG(8:0/8:0/i-15:0); catalysed by Diacylglycerol O-acyltransferase 1 (DGAT1)

Linked pathways:
Glycolysis via Dihydroxyacetone phosphate

References:
PMID 18238778, PMID 21873652, PMID 16214399, PMID 8944226, PMID 24549054, PMID 7772607, PMID 14702039, PMID 17974005